# Cardiolipin Biosynthesis CL(16:0/18:1(11Z)/22:6(4Z,7Z,10Z,13Z,16Z,19Z)/18:1(9Z)) (SMP0068652, PW069665)

Organism: Mus musculus
Category: Metabolite Pathway / Metabolic
Propagated by homology from SMP0027203

## Description
Cardiolipin (CL) is an important component of the inner mitochondrial membrane where it constitutes about 20% of the total lipid composition. It is essential for the optimal function of numerous enzymes that are involved in mitochondrial energy metabolism (Wikipedia). Cardiolipin biosynthesis occurs mainly in the mitochondria, but there also exists an alternative synthesis route for CDP-diacylglycerol that takes place in the endoplasmic reticulum. This second route may supplement this pathway. All membrane-localized enzymes are coloured dark green in the image. First, dihydroxyacetone phosphate (or glycerone phosphate) from glycolysis is used by the cytosolic enzyme glycerol-3-phosphate dehydrogenase [NAD(+)] to synthesize sn-glycerol 3-phosphate. Second, the mitochondrial outer membrane enzyme glycerol-3-phosphate acyltransferase esterifies an acyl-group to the sn-1 position of sn-glycerol 3-phosphate to form 1-acyl-sn-glycerol 3-phosphate (lysophosphatidic acid or LPA). Third, the enzyme 1-acyl-sn-glycerol-3-phosphate acyltransferase converts LPA into phosphatidic acid (PA or 1,2-diacyl-sn-glycerol 3-phosphate) by esterifying an acyl-group to the sn-2 position of the glycerol backbone. PA is then transferred to the inner mitochondrial membrane to continue cardiolipin synthesis. Fourth, magnesium-dependent phosphatidate cytidylyltransferase catalyzes the conversion of PA into CDP-diacylglycerol. Fifth, CDP-diacylglycerol--glycerol-3-phosphate 3-phosphatidyltransferase synthesizes phosphatidylglycerophosphate (PGP). Sixth, phosphatidylglycerophosphatase and protein-tyrosine phosphatase dephosphorylates PGP to form phosphatidylglycerol (PG). Last, cardiolipin synthase catalyzes the synthesis of cardiolipin by transferring a phosphatidyl group from a second CDP-diacylglycerol to PG. It requires a divalent metal cation cofactor.

## Proteins
Glycerol-3-phosphate acyltransferase 1, mitochondrial (Gpam, Q61586); Phosphatidylglycerophosphatase and protein-tyrosine phosphatase 1 (Ptpmt1, Q66GT5); CDP-diacylglycerol--glycerol-3-phosphate 3-phosphatidyltransferase, mitochondrial (Pgs1, Q8BHF7); Phosphatidate cytidylyltransferase 2 (Cds2, Q99L43); 1-acyl-sn-glycerol-3-phosphate acyltransferase epsilon (Agpat5, Q9D1E8); Cardiolipin synthase (CMP-forming) (Crls1, Q80ZM8); Glycerol-3-phosphate dehydrogenase [NAD(+)], cytoplasmic (Gpd1, P13707)

## Metabolites
CDP-DG(16:0/18:1(11Z)); CDP-DG(22:6(4Z,7Z,10Z,13Z,16Z,19Z)/18:1(9Z)); CL(16:0/18:1(11Z)/22:6(4Z,7Z,10Z,13Z,16Z,19Z)/18:1(9Z)); Coenzyme A; Cytidine monophosphate; Cytidine triphosphate; Dihydroxyacetone phosphate; Glycerol 3-phosphate; Hydrogen Ion; LPA(16:0/0:0); NAD; NADH; PA(16:0/18:1(11Z)); PG(16:0/18:1(11Z)); PGP(16:0/18:1(11Z)); Palmityl-CoA; Phosphate; Pyrophosphate; Water; cis-Vaccenoyl-CoA

## Reactions and transport
1. NADH + Dihydroxyacetone phosphate + Hydrogen Ion => NAD + Glycerol 3-phosphate; catalyst: Glycerol-3-phosphate dehydrogenase [NAD(+)], cytoplasmic (Gpd1)
2. Palmityl-CoA + Glycerol 3-phosphate => Coenzyme A + LPA(16:0/0:0); catalyst: Glycerol-3-phosphate acyltransferase 1, mitochondrial (Gpam)
3. LPA(16:0/0:0) + cis-Vaccenoyl-CoA => Coenzyme A + PA(16:0/18:1(11Z)); catalyst: 1-acyl-sn-glycerol-3-phosphate acyltransferase epsilon (Agpat5)
4. Transport: PA(16:0/18:1(11Z)) [Mitochondrial Outer Membrane] => PA(16:0/18:1(11Z)) [Mitochondrial Inner Membrane]
5. Cytidine triphosphate + PA(16:0/18:1(11Z)) => CDP-DG(16:0/18:1(11Z)) + Pyrophosphate; catalyst: Phosphatidate cytidylyltransferase 2 (Cds2); EC 2.7.7.41
6. CDP-DG(16:0/18:1(11Z)) + Glycerol 3-phosphate => Cytidine monophosphate + PGP(16:0/18:1(11Z)); catalyst: CDP-diacylglycerol--glycerol-3-phosphate 3-phosphatidyltransferase, mitochondrial (Pgs1); EC 2.7.8.5
7. Water + PGP(16:0/18:1(11Z)) => PG(16:0/18:1(11Z)) + Phosphate; catalyst: Phosphatidylglycerophosphatase and protein-tyrosine phosphatase 1 (Ptpmt1)
8. CDP-DG(22:6(4Z,7Z,10Z,13Z,16Z,19Z)/18:1(9Z)) + PG(16:0/18:1(11Z)) => Cytidine monophosphate + CL(16:0/18:1(11Z)/22:6(4Z,7Z,10Z,13Z,16Z,19Z)/18:1(9Z)); catalyst: Cardiolipin synthase (CMP-forming) (Crls1)

## Linked pathways
Glycolysis via Dihydroxyacetone phosphate

## References
PMID 22409430